Pathway: Carbon metabolism - Aeromonas sp. CU5
KEGG pathway aem01200
Organism: Aeromonas sp. CU5 (Prokaryotes > Bacteria > other Gammaproteobacteria > Aeromonas)
Derived from the reference map by orthology, which does not show that the pathway is active here.
Class: Pathway map

Glycolysis (Embden-Meyerhof pathway), glucose => pyruvate (module M00001, complete in this genome)
1. alpha-D-Glucose => alpha-D-Glucose 6-phosphate. ATP + alpha-D-Glucose <=> ADP + alpha-D-Glucose 6-phosphate (R01786, EC 2.7.1.2). Catalysed by glucokinase: CK911_10815. Alternatively: Polyphosphate + alpha-D-Glucose <=> Polyphosphate + alpha-D-Glucose 6-phosphate (R02189, EC 2.7.1.63). Catalysed by polyphosphate glucokinase: CK911_20735.
2. alpha-D-Glucose 6-phosphate <=> D-Fructose 6-phosphate (R13199, EC 5.3.1.9). Catalysed by glucose-6-phosphate isomerase: CK911_16695.
3. D-Fructose 6-phosphate => D-Fructose 1,6-bisphosphate. ATP + D-Fructose 6-phosphate <=> ADP + D-Fructose 1,6-bisphosphate (R00756, EC 2.7.1.11). Catalysed by 6-phosphofructokinase 1: pfkA (CK911_06405).
4. D-Fructose 1,6-bisphosphate <=> Glycerone phosphate + D-Glyceraldehyde 3-phosphate (R01068, EC 4.1.2.13). Catalysed by fructose-bisphosphate aldolase, class II: CK911_00040.
5. Glycerone phosphate <=> D-Glyceraldehyde 3-phosphate. D-Glyceraldehyde 3-phosphate <=> Glycerone phosphate (R01015, EC 5.3.1.1). Catalysed by triosephosphate isomerase (TIM): CK911_00250, CK911_06410.
6. D-Glyceraldehyde 3-phosphate <=> 3-Phospho-D-glyceroyl phosphate. D-Glyceraldehyde 3-phosphate + Orthophosphate + NAD+ <=> 3-Phospho-D-glyceroyl phosphate + NADH + H+ (R01061, EC 1.2.1.12). Catalysed by glyceraldehyde 3-phosphate dehydrogenase (phosphorylating): gap (CK911_13425).
7. 3-Phospho-D-glyceroyl phosphate <=> 3-Phospho-D-glycerate. ATP + 3-Phospho-D-glycerate <=> ADP + 3-Phospho-D-glyceroyl phosphate (R01512, EC 2.7.2.3). Catalysed by phosphoglycerate kinase: pgk (CK911_00035).
8. 3-Phospho-D-glycerate <=> 2-Phospho-D-glycerate. 2-Phospho-D-glycerate <=> 3-Phospho-D-glycerate (R01518, EC 5.4.2.12). Catalysed by 2,3-bisphosphoglycerate-independent phosphoglycerate mutase: CK911_18185.
9. 2-Phospho-D-glycerate <=> Phosphoenolpyruvate. 2-Phospho-D-glycerate <=> Phosphoenolpyruvate + H2O (R00658, EC 4.2.1.11). Catalysed by enolase 1/2/3: CK911_13125.
10. Phosphoenolpyruvate => Pyruvate. ATP + Pyruvate <=> ADP + Phosphoenolpyruvate (R00200, EC 2.7.1.40). Catalysed by pyruvate kinase: pyk (CK911_10805), CK911_11110.

Citrate cycle (TCA cycle, Krebs cycle) (module M00009, complete in this genome)
1. Acetyl-CoA + Oxaloacetate <=> Citrate. Citrate + CoA <=> Acetyl-CoA + H2O + Oxaloacetate (R00351, EC 2.3.3.1, 2.3.3.5). Catalysed by citrate synthase: gltA (CK911_05780); 2-methylcitrate synthase: CK911_06675.
2. Citrate => Isocitrate. Citrate <=> cis-Aconitate + H2O (R01325, EC 4.2.1.3). Catalysed by aconitate hydratase 2 / 2-methylisocitrate dehydratase: acnB (CK911_14735). Then: Isocitrate <=> cis-Aconitate + H2O (R01900, EC 4.2.1.3). Catalysed by aconitate hydratase 2 / 2-methylisocitrate dehydratase: acnB. Alternatively: Citrate <=> Isocitrate (R01324, EC 4.2.1.3). Catalysed by aconitate hydratase 2 / 2-methylisocitrate dehydratase: acnB.
3. Isocitrate => 2-Oxoglutarate. Isocitrate + NADP+ <=> Oxalosuccinate + NADPH + H+ (R01899, EC 1.1.1.42). Catalysed by isocitrate dehydrogenase: CK911_03920. Then: Oxalosuccinate <=> 2-Oxoglutarate + CO2 (R00268, EC 1.1.1.42). Catalysed by isocitrate dehydrogenase: CK911_03920. Alternatively: Isocitrate + NADP+ <=> 2-Oxoglutarate + CO2 + NADPH + H+ (R00267, EC 1.1.1.42). Catalysed by isocitrate dehydrogenase: CK911_03920. Alternatively: Isocitrate + NAD+ <=> 2-Oxoglutarate + CO2 + NADH + H+ (R00709, EC 1.1.1.41). Catalysed by isocitrate dehydrogenase (NAD+): CK911_01620.
4. 2-Oxoglutarate + Enzyme N6-(lipoyl)lysine => [Dihydrolipoyllysine-residue succinyltransferase] S-succinyldihydrolipoyllysine. 2-Oxoglutarate + Thiamin diphosphate <=> 3-Carboxy-1-hydroxypropyl-ThPP + CO2 (R00621, EC 1.2.4.2). Catalysed by 2-oxoglutarate dehydrogenase E1 component: CK911_05805. Then: 3-Carboxy-1-hydroxypropyl-ThPP + Enzyme N6-(lipoyl)lysine <=> [Dihydrolipoyllysine-residue succinyltransferase] S-succinyldihydrolipoyllysine + Thiamin diphosphate (R03316, EC 1.2.4.2). Catalysed by 2-oxoglutarate dehydrogenase E1 component: CK911_05805. Alternatively: 2-Oxoglutarate + Enzyme N6-(lipoyl)lysine <=> [Dihydrolipoyllysine-residue succinyltransferase] S-succinyldihydrolipoyllysine + CO2 (R01700, EC 1.2.4.2). Catalysed by 2-oxoglutarate dehydrogenase E1 component: CK911_05805.
5. [Dihydrolipoyllysine-residue succinyltransferase] S-succinyldihydrolipoyllysine => Succinyl-CoA + Enzyme N6-(dihydrolipoyl)lysine. Succinyl-CoA + Enzyme N6-(dihydrolipoyl)lysine <=> CoA + [Dihydrolipoyllysine-residue succinyltransferase] S-succinyldihydrolipoyllysine (R02570, EC 2.3.1.61). Catalysed by 2-oxoglutarate dehydrogenase E2 component (dihydrolipoamide succinyltransferase): CK911_05810.
6. Enzyme N6-(dihydrolipoyl)lysine => Enzyme N6-(lipoyl)lysine. Enzyme N6-(dihydrolipoyl)lysine + NAD+ <=> Enzyme N6-(lipoyl)lysine + NADH + H+ (R07618, EC 1.8.1.4). Catalysed by dihydrolipoyl dehydrogenase: lpdA (CK911_14755).
7. Succinyl-CoA <=> Succinate. ATP + Succinate + CoA <=> ADP + Orthophosphate + Succinyl-CoA (R00405, EC 6.2.1.5). Catalysed by succinyl-CoA synthetase alpha subunit: CK911_05820; succinyl-CoA synthetase beta subunit: CK911_05815.
8. Succinate <=> Fumarate. Quinone + Succinate <=> Hydroquinone + Fumarate (R02164, EC 1.3.5.1). Catalysed by succinate dehydrogenase flavoprotein subunit: CK911_05795; succinate dehydrogenase iron-sulfur subunit: sdhB (CK911_05800); succinate dehydrogenase cytochrome b subunit: CK911_05785; succinate dehydrogenase membrane anchor subunit: sdhD (CK911_05790); succinate dehydrogenase flavoprotein subunit: CK911_12145; succinate dehydrogenase iron-sulfur subunit: CK911_12150; succinate dehydrogenase subunit C: CK911_12155; succinate dehydrogenase subunit D: CK911_12160.
9. Fumarate <=> (S)-Malate. (S)-Malate <=> Fumarate + H2O (R01082, EC 4.2.1.2). Catalysed by fumarate hydratase, class I: CK911_06000.
10. (S)-Malate <=> Oxaloacetate. (S)-Malate + NAD+ <=> Oxaloacetate + NADH + H+ (R00342, EC 1.1.1.37). Catalysed by malate dehydrogenase: CK911_19830.

Methylcitrate cycle (module M00982, complete in this genome)
1. Oxaloacetate + Propanoyl-CoA <=> 2-Methylcitrate. 2-Methylcitrate + CoA <=> Propanoyl-CoA + Oxaloacetate + H2O (R00931, EC 2.3.3.5). Catalysed by 2-methylcitrate synthase: CK911_06675.
2. 2-Methylcitrate => 2-Methyl-trans-aconitate. Reaction R11263. No gene is listed for this step.
3. 2-Methyl-trans-aconitate => (Z)-But-2-ene-1,2,3-tricarboxylate. Reaction R11264. No gene is listed for this step.
Alternative to steps 2-3: 2-Methylcitrate => (Z)-But-2-ene-1,2,3-tricarboxylate. 2-Methylcitrate <=> (Z)-But-2-ene-1,2,3-tricarboxylate + H2O (R04424, EC 4.2.1.79). Catalysed by 2-methylcitrate dehydratase: prpD (CK911_06680).
4. (Z)-But-2-ene-1,2,3-tricarboxylate <=> (2S,3R)-3-Hydroxybutane-1,2,3-tricarboxylate. (2S,3R)-3-Hydroxybutane-1,2,3-tricarboxylate <=> (Z)-But-2-ene-1,2,3-tricarboxylate + H2O (R04425, EC 4.2.1.99). Catalysed by aconitate hydratase 2 / 2-methylisocitrate dehydratase: acnB.
5. (2S,3R)-3-Hydroxybutane-1,2,3-tricarboxylate <=> Succinate. (2S,3R)-3-Hydroxybutane-1,2,3-tricarboxylate <=> Pyruvate + Succinate (R00409, EC 4.1.3.30). Catalysed by isocitrate/methylisocitrate lyase: CK911_04105; methylisocitrate lyase: CK911_06670.
6. Succinate <=> Fumarate. Reaction R02164 (CK911_05795, sdhB, CK911_05785, sdhD, CK911_12145, CK911_12150, CK911_12155, CK911_12160), as in step 8 of module M00009.
7. Fumarate <=> (S)-Malate. Reaction R01082 (CK911_06000), as in step 9 of module M00009.
8. (S)-Malate <=> Oxaloacetate. Reaction R00342 (CK911_19830), as in step 10 of module M00009.

Glyoxylate cycle (module M00012, complete in this genome)
1. Acetyl-CoA + Oxaloacetate <=> Citrate. Reaction R00351 (gltA, CK911_06675), as in step 1 of module M00009.
2. Citrate => cis-Aconitate. Reaction R01325 (acnB), as in step 2 of module M00009.
3. cis-Aconitate => Isocitrate. Reaction R01900 (acnB), as in step 2 of module M00009.
4. Isocitrate => Glyoxylate. Isocitrate <=> Succinate + Glyoxylate (R00479, EC 4.1.3.1). Catalysed by isocitrate/methylisocitrate lyase: CK911_04105.
5. Acetyl-CoA + Glyoxylate <=> (S)-Malate. (S)-Malate + CoA <=> Acetyl-CoA + H2O + Glyoxylate (R00472, EC 2.3.3.9). Catalysed by malate synthase: CK911_04110.
6. (S)-Malate <=> Oxaloacetate. Reaction R00342 (CK911_19830), as in step 10 of module M00009.

Pentose phosphate pathway, non-oxidative phase, fructose-6P => ribose-5P (module M00007, complete in this genome)
1. D-Fructose 6-phosphate + D-Glyceraldehyde 3-phosphate <=> D-Erythrose 4-phosphate + D-Xylulose 5-phosphate (R01067, EC 2.2.1.1). Catalysed by transketolase: tkt (CK911_11840).
2. D-Erythrose 4-phosphate + D-Fructose 6-phosphate <=> Sedoheptulose 7-phosphate + D-Glyceraldehyde 3-phosphate. Sedoheptulose 7-phosphate + D-Glyceraldehyde 3-phosphate <=> D-Erythrose 4-phosphate + D-Fructose 6-phosphate (R08575, EC 2.2.1.2). Catalysed by transaldolase: tal (CK911_11525).
3. Sedoheptulose 7-phosphate + D-Glyceraldehyde 3-phosphate <=> D-Ribose 5-phosphate + D-Xylulose 5-phosphate (R01641, EC 2.2.1.1). Catalysed by transketolase: tkt.
4. D-Xylulose 5-phosphate <=> D-Ribulose 5-phosphate. D-Ribulose 5-phosphate <=> D-Xylulose 5-phosphate (R01529, EC 5.1.3.1). Catalysed by ribulose-phosphate 3-epimerase: CK911_12025.
5. D-Ribulose 5-phosphate <=> D-Ribose 5-phosphate. Reaction R01056. No gene is listed for this step.

Glycine cleavage system (module M00621, complete in this genome)
1. Glycine + Lipoylprotein <=> [Protein]-S8-aminomethyldihydrolipoyllysine + CO2 (R03425, EC 1.4.4.2). Catalysed by glycine cleavage system P protein (glycine dehydrogenase): CK911_04605.
2. [Protein]-S8-aminomethyldihydrolipoyllysine + Tetrahydrofolate <=> Dihydrolipoylprotein + 5,10-Methylenetetrahydrofolate + Ammonia (R04125, EC 2.1.2.10). Catalysed by glycine cleavage system T protein (aminomethyltransferase): gcvT (CK911_04595).
3. Dihydrolipoylprotein => Lipoylprotein. Dihydrolipoylprotein + NAD+ <=> Lipoylprotein + NADH + H+ (R03815, EC 1.8.1.4). Catalysed by dihydrolipoyl dehydrogenase: lpdA.
4. From the substrate of step 2: Glycine + Tetrahydrofolate => Ammonia + 5,10-Methylenetetrahydrofolate. Glycine + Tetrahydrofolate + NAD+ <=> 5,10-Methylenetetrahydrofolate + Ammonia + CO2 + NADH + H+ (R01221, EC 1.4.1.27). Catalysed by glycine cleavage system P protein (glycine dehydrogenase): CK911_04605; dihydrolipoyl dehydrogenase: lpdA; glycine cleavage system T protein (aminomethyltransferase): gcvT; glycine cleavage system H protein: gcvH (CK911_04600).

Serine biosynthesis, glycerate-3P => serine (module M00020, complete in this genome)
1. 3-Phospho-D-glycerate => 3-Phosphonooxypyruvate. 3-Phospho-D-glycerate + NAD+ <=> 3-Phosphonooxypyruvate + NADH + H+ (R01513, EC 1.1.1.95). Catalysed by D-3-phosphoglycerate dehydrogenase / 2-oxoglutarate reductase: CK911_09680.
2. 3-Phosphonooxypyruvate => O-Phospho-L-serine. O-Phospho-L-serine + 2-Oxoglutarate <=> 3-Phosphonooxypyruvate + L-Glutamate (R04173, EC 2.6.1.52). Catalysed by phosphoserine aminotransferase: CK911_05710.
3. O-Phospho-L-serine => L-Serine. O-Phospho-L-serine + H2O <=> L-Serine + Orthophosphate (R00582, EC 3.1.3.3). Catalysed by phosphoserine phosphatase: serB (CK911_20085).

Pyruvate oxidation, pyruvate => acetyl-CoA (module M00307, complete in this genome)
1. Pyruvate + Thiamin diphosphate => 2-(alpha-Hydroxyethyl)thiamine diphosphate. Pyruvate + Thiamin diphosphate <=> 2-(alpha-Hydroxyethyl)thiamine diphosphate + CO2 (R00014, EC 1.2.4.1). Catalysed by pyruvate dehydrogenase E1 component: aceE (CK911_14765).
2. 2-(alpha-Hydroxyethyl)thiamine diphosphate + Enzyme N6-(lipoyl)lysine <=> [Dihydrolipoyllysine-residue acetyltransferase] S-acetyldihydrolipoyllysine + Thiamin diphosphate (R03270, EC 1.2.4.1). Catalysed by pyruvate dehydrogenase E1 component: aceE.
3. [Dihydrolipoyllysine-residue acetyltransferase] S-acetyldihydrolipoyllysine => Acetyl-CoA + Enzyme N6-(dihydrolipoyl)lysine. Acetyl-CoA + Enzyme N6-(dihydrolipoyl)lysine <=> CoA + [Dihydrolipoyllysine-residue acetyltransferase] S-acetyldihydrolipoyllysine (R02569, EC 2.3.1.12). Catalysed by pyruvate dehydrogenase E2 component (dihydrolipoyllysine-residue acetyltransferase): aceF (CK911_14760).
Alternative to steps 1-3: Pyruvate => Acetyl-CoA. Pyruvate + CoA + NAD+ <=> Acetyl-CoA + CO2 + NADH + H+ (R00209, EC 1.2.1.104). Catalysed by pyruvate dehydrogenase E1 component: aceE; dihydrolipoyl dehydrogenase: lpdA; pyruvate dehydrogenase E2 component (dihydrolipoyllysine-residue acetyltransferase): aceF. Alternatively: 2 Reduced ferredoxin + Acetyl-CoA + CO2 + 2 H+ <=> 2 Oxidized ferredoxin + Pyruvate + CoA (R01196, EC 1.2.7.1). Catalysed by pyruvate-ferredoxin/flavodoxin oxidoreductase: nifJ (CK911_10045). Alternatively: Pyruvate + CoA + Oxidized flavodoxin <=> Acetyl-CoA + CO2 + Reduced flavodoxin (R10866, EC 1.2.8.1). Catalysed by pyruvate-ferredoxin/flavodoxin oxidoreductase: nifJ.
4. Enzyme N6-(dihydrolipoyl)lysine => Enzyme N6-(lipoyl)lysine. Reaction R07618 (lpdA), as in step 6 of module M00009.

Cysteine biosynthesis, serine => cysteine (module M00021, complete in this genome)
1. L-Serine => O-Acetyl-L-serine. L-Serine + Acetyl-CoA <=> O-Acetyl-L-serine + CoA (R00586, EC 2.3.1.30). Catalysed by serine O-acetyltransferase: CK911_16515.
2. O-Acetyl-L-serine + Hydrogen sulfide => L-Cysteine. O-Acetyl-L-serine + Hydrogen sulfide <=> L-Cysteine + Acetate (R00897, EC 2.5.1.47). Catalysed by cysteine synthase: cysK (CK911_11140).

Phosphate acetyltransferase-acetate kinase pathway, acetyl-CoA => acetate (module M00579, complete in this genome)
1. Acetyl-CoA <=> Acetyl phosphate. Acetyl-CoA + Orthophosphate <=> CoA + Acetyl phosphate (R00230, EC 2.3.1.8). Catalysed by phosphate acetyltransferase: CK911_20600.
2. Acetyl phosphate <=> Acetate. ATP + Acetate <=> ADP + Acetyl phosphate (R00315, EC 2.7.2.1). Catalysed by acetate kinase: CK911_13020, CK911_20605.

Reductive pentose phosphate cycle (Calvin cycle) (module M00165, partly present)
1. CO2 + D-Ribulose 1,5-bisphosphate => 3-Phospho-D-glycerate. Reaction R00024. No gene is listed for this step.
2. 3-Phospho-D-glycerate <=> 3-Phospho-D-glyceroyl phosphate. Reaction R01512 (pgk), as in step 7 of module M00001.
3. 3-Phospho-D-glyceroyl phosphate <=> D-Glyceraldehyde 3-phosphate. Reaction R01061 (gap), as in step 6 of module M00001.
4. D-Glyceraldehyde 3-phosphate <=> Glycerone phosphate. Reaction R01015 (CK911_00250, CK911_06410), as in step 5 of module M00001.
5. D-Glyceraldehyde 3-phosphate + Glycerone phosphate <=> D-Fructose 1,6-bisphosphate. Reaction R01068 (CK911_00040), as in step 4 of module M00001.
6. D-Fructose 1,6-bisphosphate => D-Fructose 6-phosphate. D-Fructose 1,6-bisphosphate + H2O <=> D-Fructose 6-phosphate + Orthophosphate (R00762, EC 3.1.3.11). Catalysed by fructose-1,6-bisphosphatase II: glpX (CK911_18915); fructose-1,6-bisphosphatase I: CK911_08170.
7. D-Fructose 6-phosphate + D-Glyceraldehyde 3-phosphate <=> D-Erythrose 4-phosphate + D-Xylulose 5-phosphate. Reaction R01067 (tkt), as in step 1 of module M00007.
8. D-Erythrose 4-phosphate + Glycerone phosphate => Sedoheptulose 1,7-bisphosphate. Sedoheptulose 1,7-bisphosphate <=> Glycerone phosphate + D-Erythrose 4-phosphate (R01829, EC 4.1.2.13). Catalysed by fructose-bisphosphate aldolase, class II: CK911_00040.
9. From the product of step 7: D-Erythrose 4-phosphate + D-Fructose 6-phosphate <=> Sedoheptulose 7-phosphate + D-Glyceraldehyde 3-phosphate. Reaction R08575 (tal), as in step 2 of module M00007.
10. From the product of step 8: Sedoheptulose 1,7-bisphosphate => Sedoheptulose 7-phosphate. Reaction R01845. No gene is listed for this step.
11. Sedoheptulose 7-phosphate + D-Glyceraldehyde 3-phosphate <=> D-Ribose 5-phosphate + D-Xylulose 5-phosphate. Reaction R01641 (tkt), as in step 3 of module M00007.
12. D-Ribose 5-phosphate <=> D-Ribulose 5-phosphate. Reaction R01056. No gene is listed for this step.
13. From the product of step 11: D-Xylulose 5-phosphate <=> D-Ribulose 5-phosphate. Reaction R01529 (CK911_12025), as in step 4 of module M00007.
14. D-Ribulose 5-phosphate => D-Ribulose 1,5-bisphosphate. ATP + D-Ribulose 5-phosphate <=> ADP + D-Ribulose 1,5-bisphosphate (R01523, EC 2.7.1.19). Catalysed by phosphoribulokinase: CK911_12320.

Reductive citrate cycle (Arnon-Buchanan cycle) (module M00173, partly present)
1. Acetyl-CoA <=> Pyruvate. Reaction R01196 (nifJ), as in the alternative to steps 1-3 of module M00307. Alternatively: Reaction R10866 (nifJ), as in the alternative to steps 1-3 of module M00307.
2. Pyruvate => Phosphoenolpyruvate. ATP + Pyruvate + H2O <=> AMP + Phosphoenolpyruvate + Orthophosphate (R00199, EC 2.7.9.2). Catalysed by pyruvate, water dikinase: CK911_04750.
3. Phosphoenolpyruvate => Oxaloacetate. Orthophosphate + Oxaloacetate <=> H2O + Phosphoenolpyruvate + CO2 (R00345, EC 4.1.1.31). Catalysed by phosphoenolpyruvate carboxylase: CK911_14620.
4. Oxaloacetate <=> (S)-Malate. Reaction R00342 (CK911_19830), as in step 10 of module M00009.
5. (S)-Malate <=> Fumarate. Reaction R01082 (CK911_06000), as in step 9 of module M00009.
6. Fumarate <=> Succinate. Reaction R02164 (CK911_05795, sdhB, CK911_05785, sdhD, CK911_12145, CK911_12150, CK911_12155, CK911_12160), as in step 8 of module M00009.
7. Succinate <=> Succinyl-CoA. Reaction R00405 (CK911_05820, CK911_05815), as in step 7 of module M00009.
8. Succinyl-CoA <=> 2-Oxoglutarate. Reaction R01197. No gene is listed for this step.
9. 2-Oxoglutarate <=> Isocitrate. Reaction R00267 (CK911_03920), as in step 3 of module M00009.
10. Isocitrate => cis-Aconitate. Reaction R01900 (acnB), as in step 2 of module M00009.
11. cis-Aconitate => Citrate. Reaction R01325 (acnB), as in step 2 of module M00009.
12. Citrate => (3S)-Citryl-CoA. Reaction R01322. No gene is listed for this step.
13. (3S)-Citryl-CoA => Oxaloacetate + Acetyl-CoA. Reaction R00354. No gene is listed for this step.

Formaldehyde assimilation, serine pathway (module M00346, partly present)
1. Glycine => L-Serine. 5,10-Methylenetetrahydrofolate + Glycine + H2O <=> Tetrahydrofolate + L-Serine (R00945, EC 2.1.2.1). Catalysed by glycine hydroxymethyltransferase: glyA (CK911_00120).
2. L-Serine => Hydroxypyruvate. Reaction R00588. No gene is listed for this step.
3. Hydroxypyruvate => D-Glycerate. D-Glycerate + NAD+ <=> Hydroxypyruvate + NADH + H+ (R01388, EC 1.1.1.29). Catalysed by glycerate dehydrogenase: CK911_12275.
4. D-Glycerate => 2-Phospho-D-glycerate. Reaction R08572. No gene is listed for this step.
5. 2-Phospho-D-glycerate <=> Phosphoenolpyruvate. Reaction R00658 (CK911_13125), as in step 9 of module M00001.
6. Phosphoenolpyruvate => Oxaloacetate. Reaction R00345 (CK911_14620), as in step 3 of module M00173.
7. Oxaloacetate <=> (S)-Malate. Reaction R00342 (CK911_19830), as in step 10 of module M00009.
8. (S)-Malate => L-Malyl-CoA. Reaction R01256. No gene is listed for this step.
9. L-Malyl-CoA <=> Glyoxylate. Reaction R00473. No gene is listed for this step.
10. Glyoxylate => Glycine. Reaction R00588. No gene is listed for this step.

Semi-phosphorylative Entner-Doudoroff pathway, gluconate => glycerate-3P (module M00308, partly present)
1. D-Gluconic acid => 2-Dehydro-3-deoxy-D-gluconate. Reaction R01538. No gene is listed for this step.
2. 2-Dehydro-3-deoxy-D-gluconate => 2-Dehydro-3-deoxy-6-phospho-D-gluconate. ATP + 2-Dehydro-3-deoxy-D-gluconate <=> ADP + 2-Dehydro-3-deoxy-6-phospho-D-gluconate (R01541, EC 2.7.1.45). Catalysed by 2-dehydro-3-deoxygluconokinase: CK911_10610.
3. 2-Dehydro-3-deoxy-6-phospho-D-gluconate <=> D-Glyceraldehyde 3-phosphate + Pyruvate (R05605, EC 4.1.2.14). Catalysed by 2-dehydro-3-deoxyphosphogluconate aldolase / (4S)-4-hydroxy-2-oxoglutarate aldolase: CK911_10605, CK911_18165.
4. D-Glyceraldehyde 3-phosphate <=> 3-Phospho-D-glyceroyl phosphate. Reaction R01061 (gap), as in step 6 of module M00001.
5. 3-Phospho-D-glyceroyl phosphate <=> 3-Phospho-D-glycerate. Reaction R01512 (pgk), as in step 7 of module M00001.

Further reactions
Acetyl-CoA => Malonyl-CoA. ATP + Acetyl-CoA + HCO3- <=> ADP + Orthophosphate + Malonyl-CoA (R00742, EC 6.4.1.2). Catalysed by acetyl-CoA carboxylase, biotin carboxylase subunit: accC (CK911_00635); acetyl-CoA carboxylase carboxyl transferase subunit alpha: CK911_01810; acetyl-CoA carboxylase carboxyl transferase subunit beta: CK911_05035; acetyl-CoA carboxylase biotin carboxyl carrier protein: accB (CK911_00640).
3-Hydroxypropionyl-CoA => Propenoyl-CoA. 3-Hydroxypropionyl-CoA <=> Propenoyl-CoA + H2O (R03045, EC 4.2.1.17). Catalysed by 3-hydroxyacyl-CoA dehydrogenase / enoyl-CoA hydratase / 3-hydroxybutyryl-CoA epimerase: fadJ (CK911_05950); 3-hydroxyacyl-CoA dehydrogenase / enoyl-CoA hydratase / 3-hydroxybutyryl-CoA epimerase / enoyl-CoA isomerase: fadB (CK911_16770).
Crotonoyl-CoA <=> (S)-3-Hydroxybutanoyl-CoA. (S)-3-Hydroxybutanoyl-CoA <=> Crotonoyl-CoA + H2O (R03026, EC 4.2.1.17). Catalysed by 3-hydroxyacyl-CoA dehydrogenase / enoyl-CoA hydratase / 3-hydroxybutyryl-CoA epimerase: fadJ; 3-hydroxyacyl-CoA dehydrogenase / enoyl-CoA hydratase / 3-hydroxybutyryl-CoA epimerase / enoyl-CoA isomerase: fadB.
(S)-3-Hydroxybutanoyl-CoA <=> Acetoacetyl-CoA. (S)-3-Hydroxybutanoyl-CoA + NAD+ <=> Acetoacetyl-CoA + NADH + H+ (R01975, EC 1.1.1.35). Catalysed by 3-hydroxyacyl-CoA dehydrogenase / enoyl-CoA hydratase / 3-hydroxybutyryl-CoA epimerase: fadJ; 3-hydroxyacyl-CoA dehydrogenase / enoyl-CoA hydratase / 3-hydroxybutyryl-CoA epimerase / enoyl-CoA isomerase: fadB.
Acetoacetyl-CoA <=> Acetyl-CoA. 2 Acetyl-CoA <=> CoA + Acetoacetyl-CoA (R00238, EC 2.3.1.9). Catalysed by acetyl-CoA C-acetyltransferase: CK911_01320, CK911_05885.
(R)-3-Hydroxybutanoyl-CoA <=> Crotonoyl-CoA. (R)-3-Hydroxybutanoyl-CoA <=> Crotonoyl-CoA + H2O (R03027, EC 4.2.1.55). Catalysed by 3-hydroxybutyryl-CoA dehydratase: CK911_10505.
Hydrogen peroxide => Oxygen. 2 Hydrogen peroxide <=> Oxygen + 2 H2O (R00009, EC 1.11.1.6). Catalysed by catalase: CK911_18715.
(S)-Malate <=> Pyruvate. (S)-Malate + NAD+ <=> Pyruvate + CO2 + NADH + H+ (R00214, EC 1.1.1.38). Catalysed by malate dehydrogenase (oxaloacetate-decarboxylating): CK911_01910, CK911_10865, CK911_11430.
Acetate => Acetyl-CoA. ATP + Acetate + CoA <=> AMP + Diphosphate + Acetyl-CoA (R00235, EC 6.2.1.1). Catalysed by acetyl-CoA synthetase: acs (CK911_00650), acs (CK911_01340).
CO2 => Formate. CO2 + Hydrogen <=> Formate (R12754, EC 1.17.98.5). Catalysed by formate dehydrogenase (hydrogenase) / hydrogen-dependent carbon dioxide reductase: CK911_06075.
Formate + Tetrahydrofolate => 10-Formyltetrahydrofolate. Tetrahydrofolate + Formate + ATP <=> ADP + Orthophosphate + 10-Formyltetrahydrofolate (R00943, EC 6.3.4.3). Catalysed by formate--tetrahydrofolate ligase: CK911_02890.
10-Formyltetrahydrofolate => 5,10-Methenyltetrahydrofolate. 5,10-Methenyltetrahydrofolate + H2O <=> 10-Formyltetrahydrofolate + H+ (R01655, EC 3.5.4.9). Catalysed by methylenetetrahydrofolate dehydrogenase (NADP+) / methenyltetrahydrofolate cyclohydrolase: CK911_05530.
5,10-Methenyltetrahydrofolate => 5,10-Methylenetetrahydrofolate. 5,10-Methylenetetrahydrofolate + NADP+ <=> 5,10-Methenyltetrahydrofolate + NADPH (R01220, EC 1.5.1.5). Catalysed by methylenetetrahydrofolate dehydrogenase (NADP+) / methenyltetrahydrofolate cyclohydrolase: CK911_05530.
5,10-Methylenetetrahydrofolate => 5-Methyltetrahydrofolate. 5-Methyltetrahydrofolate + NAD+ <=> 5,10-Methylenetetrahydrofolate + NADH + H+ (R07168, EC 1.5.1.54). Catalysed by methylenetetrahydrofolate reductase (NADH): metF (CK911_14405).
3-Oxopropanoate => Acetyl-CoA. 3-Oxopropanoate + CoA + NAD+ <=> Acetyl-CoA + CO2 + NADH + H+ (R00705, EC 1.2.1.18, 1.2.1.27). Catalysed by malonate-semialdehyde dehydrogenase (acetylating) / methylmalonate-semialdehyde dehydrogenase: mmsA (CK911_16250).
3-Oxopropanoate => Acetyl-CoA. 3-Oxopropanoate + CoA + NADP+ <=> Acetyl-CoA + CO2 + NADPH + H+ (R00706, EC 1.2.1.18). Catalysed by malonate-semialdehyde dehydrogenase (acetylating) / methylmalonate-semialdehyde dehydrogenase: mmsA.
6-Phospho-D-gluconate => 2-Dehydro-3-deoxy-6-phospho-D-gluconate. 6-Phospho-D-gluconate <=> 2-Dehydro-3-deoxy-6-phospho-D-gluconate + H2O (R02036, EC 4.2.1.12). Catalysed by phosphogluconate dehydratase: CK911_18160.
Oxaloacetate => Phosphoenolpyruvate. ATP + Oxaloacetate <=> ADP + Phosphoenolpyruvate + CO2 (R00341, EC 4.1.1.49). Catalysed by phosphoenolpyruvate carboxykinase (ATP): pckA (CK911_19150).
(S)-Malate <=> Pyruvate + CO2. (S)-Malate + NADP+ <=> Pyruvate + CO2 + NADPH + H+ (R00216, EC 1.1.1.40). Catalysed by malate dehydrogenase (oxaloacetate-decarboxylating)(NADP+): CK911_18100.
D-Ribose 5-phosphate <=> 5-Phospho-alpha-D-ribose 1-diphosphate. ATP + D-Ribose 5-phosphate <=> AMP + 5-Phospho-alpha-D-ribose 1-diphosphate (R01049, EC 2.7.6.1). Catalysed by ribose-phosphate pyrophosphokinase: CK911_11590.
Crotonoyl-CoA => Butanoyl-CoA. Butanoyl-CoA + NAD+ <=> Crotonoyl-CoA + NADH + H+ (R01171, EC 1.3.1.44). Catalysed by enoyl-[acyl-carrier protein] reductase / trans-2-enoyl-CoA reductase (NAD+): CK911_03230, CK911_17530.
2-Oxoglutarate => Succinyl-CoA. 2-Oxoglutarate + CoA + NAD+ <=> Succinyl-CoA + CO2 + NADH + H+ (R08549, EC 1.2.1.105). Catalysed by 2-oxoglutarate dehydrogenase E1 component: CK911_05805; dihydrolipoyl dehydrogenase: lpdA; 2-oxoglutarate dehydrogenase E2 component (dihydrolipoamide succinyltransferase): CK911_05810.
alpha-D-Glucose 6-phosphate <=> beta-D-Fructose 6-phosphate (R02740, EC 5.3.1.9). Catalysed by glucose-6-phosphate isomerase: CK911_16695.
L-Serine => Ammonia + Pyruvate. L-Serine <=> Pyruvate + Ammonia (R00220, EC 4.3.1.17, 4.3.1.19). Catalysed by L-serine dehydratase: CK911_06375, CK911_06385; threonine dehydratase: CK911_02455, ilvA (CK911_16300).
Ammonia => Carbamoyl phosphate. ATP + Ammonia + HCO3- <=> ADP + Carbamoyl phosphate + H2O (R00150, EC 2.7.2.2). Catalysed by carbamate kinase: arcC (CK911_06185), arcC (CK911_16060).
Formate => CO2. Formate + NAD+ <=> H+ + CO2 + NADH (R00519, EC 1.17.1.9). Catalysed by formate dehydrogenase major subunit: CK911_02645, CK911_10895; formate dehydrogenase iron-sulfur subunit: CK911_10890; formate dehydrogenase subunit gamma: CK911_10885.
D-Gluconic acid => 6-Phospho-D-gluconate. ATP + D-Gluconic acid <=> ADP + 6-Phospho-D-gluconate (R01737, EC 2.7.1.12). Catalysed by gluconokinase: idnK (CK911_18155).
Formaldehyde => Formate. S-Formylglutathione + H2O <=> Formate + Glutathione (R00527, EC 3.1.2.12). Catalysed by S-formylglutathione hydrolase: fghA (CK911_16420).
Formaldehyde => Formate. S-(Hydroxymethyl)glutathione + NAD+ <=> S-Formylglutathione + NADH + H+ (R06983, EC 1.1.1.284). Catalysed by S-(hydroxymethyl)glutathione dehydrogenase / alcohol dehydrogenase: CK911_16415.

Modules complete in this genome
Serine biosynthesis, glycerate-3P => serine (M00020)
Cysteine biosynthesis, serine => cysteine (M00021)
Citrate cycle, first carbon oxidation, oxaloacetate => 2-oxoglutarate (M00010)
Citrate cycle, second carbon oxidation, 2-oxoglutarate => oxaloacetate (M00011)
Glyoxylate cycle (M00012)
Glycolysis, core module involving three-carbon compounds (M00002)
PRPP biosynthesis, ribose-5P => PRPP (M00005)
Glycolysis (Embden-Meyerhof pathway), glucose => pyruvate (M00001)
Pentose phosphate pathway, non-oxidative phase, fructose-6P => ribose-5P (M00007)
Citrate cycle (TCA cycle, Krebs cycle) (M00009)
Glycine cleavage system (M00621)
Phosphate acetyltransferase-acetate kinase pathway, acetyl-CoA => acetate (M00579)
CAM (Crassulacean acid metabolism), dark (M00168)
Pyruvate oxidation, pyruvate => acetyl-CoA (M00307)
Methylcitrate cycle (M00982)
